Metabolic pathways - Capillimicrobium parvum (part 5 of 7)
KEGG pathway sbae01100
Organism: Capillimicrobium parvum (Prokaryotes > Bacteria > Actinomycetota > Capillimicrobium)
Genes are placed on KEGG's reference pathway by orthology. The organism may not use every step.

[Further reactions]
  3-Oxopropanoate <=> Acetyl-CoA. 3-Oxopropanoate + CoA + NAD+ <=> Acetyl-CoA + CO2 + NADH + H+ (R00705, EC 1.2.1.18, 1.2.1.27). Catalysed by malonate-semialdehyde dehydrogenase (acetylating) / methylmalonate-semialdehyde dehydrogenase: iolA (DSM104329_01702).
  3-Oxopropanoate <=> Acetyl-CoA. 3-Oxopropanoate + CoA + NADP+ <=> Acetyl-CoA + CO2 + NADPH + H+ (R00706, EC 1.2.1.18). Catalysed by malonate-semialdehyde dehydrogenase (acetylating) / methylmalonate-semialdehyde dehydrogenase: iolA.
  Pantothenate <=> D-4'-Phosphopantothenate. ATP + Pantothenate <=> ADP + D-4'-Phosphopantothenate (R03018, EC 2.7.1.33). Catalysed by type III pantothenate kinase: coaX (DSM104329_04355).
  Palmitoyl-CoA <=> 3-Dehydrosphinganine. Palmitoyl-CoA + L-Serine <=> 3-Dehydrosphinganine + CoA + CO2 (R01281, EC 2.3.1.50). Catalysed by serine palmitoyltransferase: bioF_1 (DSM104329_04408).
  2-Hydroxy-5-carboxymethylmuconate semialdehyde <=> 5-Carboxymethyl-2-hydroxymuconate. 2-Hydroxy-5-carboxymethylmuconate semialdehyde + NAD+ + H2O <=> 5-Carboxymethyl-2-hydroxymuconate + NADH + H+ (R04418, EC 1.2.1.60). Catalysed by 5-carboxymethyl-2-hydroxymuconic-semialdehyde dehydrogenase: amnC (DSM104329_01677), xylG_2 (DSM104329_05520).
  p-Cumate <=> cis-2,3-Dihydroxy-2,3-dihydro-p-cumate. p-Cumate + Oxygen + NADH + H+ <=> cis-2,3-Dihydroxy-2,3-dihydro-p-cumate + NAD+ (R05247, EC 1.14.12.25). Catalysed by p-cumate 2,3-dioxygenase subunit alpha: cmtAb (DSM104329_02440); p-cumate 2,3-dioxygenase subunit beta: cmtAc (DSM104329_02439).
  Acetoacetate <=> (R)-3-Hydroxybutanoate. (R)-3-Hydroxybutanoate + NAD+ <=> Acetoacetate + NADH + H+ (R01361, EC 1.1.1.30). Catalysed by 3-hydroxybutyrate dehydrogenase: bdhA (DSM104329_05586).
  3-Aminopropanal <=> beta-Alanine. 3-Aminopropanal + NAD+ + H2O <=> beta-Alanine + NADH + H+ (R00904, EC 1.2.1.3). Catalysed by aldehyde dehydrogenase (NAD+): styD_1.
  8-Amino-7-(carboxyamino)nonanoate <=> Dethiobiotin. 8-Amino-7-(carboxyamino)nonanoate + ATP <=> Dethiobiotin + ADP + Orthophosphate (R12934, EC 6.3.3.3). Catalysed by dethiobiotin synthetase: bioD.
  D-Glucose 1-phosphate <=> CDP-glucose. CTP + D-Glucose 1-phosphate <=> Diphosphate + CDP-glucose (R00956, EC 2.7.7.33). Catalysed by glucose-1-phosphate cytidylyltransferase: rfbF (DSM104329_03247).
  L-Histidine <=> Hercynine. L-Histidine + 3 S-Adenosyl-L-methionine + H+ <=> Hercynine + 3 S-Adenosyl-L-homocysteine (R01169, EC 2.1.1.44). Catalysed by L-histidine Nalpha-methyltransferase: egtD (DSM104329_01348).
  gamma-L-Glutamyl-L-cysteine + Hercynine <=> gamma-L-Glutamyl-S-(hercyn-2-yl)-L-cysteine S-oxide. Hercynine + gamma-L-Glutamyl-L-cysteine + Oxygen <=> gamma-L-Glutamyl-S-(hercyn-2-yl)-L-cysteine S-oxide + H2O (R11013, EC 1.14.99.50). Catalysed by gamma-glutamyl hercynylcysteine S-oxide synthase: egtB (DSM104329_01349).
  UDP-N-acetyl-alpha-D-glucosamine <=> UDP-N-acetyl-2-amino-2-deoxy-D-glucuronate. UDP-N-acetyl-alpha-D-glucosamine + 2 NAD+ + H2O <=> UDP-N-acetyl-2-amino-2-deoxy-D-glucuronate + 2 NADH + 2 H+ (R00421, EC 1.1.1.136). Catalysed by UDP-N-acetyl-D-glucosamine dehydrogenase: wbpA (DSM104329_05215).
  UDP-2,3-diacetamido-2,3-dideoxy-alpha-D-glucuronate <=> UDP-2,3-diacetamido-2,3-dideoxy-alpha-D-mannuronate (R09600, EC 5.1.3.23). Catalysed by UDP-GlcNAc3NAcA epimerase: wbpI_1 (DSM104329_04159), wbpI_2 (DSM104329_05200).
  GDP-mannose <=> GDP-4-dehydro-6-deoxy-D-mannose. GDP-mannose <=> GDP-4-dehydro-6-deoxy-D-mannose + H2O (R00888, EC 4.2.1.47). Catalysed by GDPmannose 4,6-dehydratase: gmd_2 (DSM104329_05224).
  1D-myo-Inositol 3-phosphate <=> myo-Inositol. 1D-myo-Inositol 3-phosphate + H2O <=> myo-Inositol + Orthophosphate (R01187, EC 3.1.3.25). Catalysed by myo-inositol-1(or 4)-monophosphatase: suhB_1 (DSM104329_01872).
  Agmatine <=> Putrescine. Agmatine + H2O <=> Putrescine + Urea (R01157, EC 3.5.3.11). Catalysed by agmatinase: speB (DSM104329_05648).
  Putrescine <=> gamma-L-Glutamylputrescine. ATP + L-Glutamate + Putrescine <=> ADP + Orthophosphate + gamma-L-Glutamylputrescine (R07414, EC 6.3.1.11). Catalysed by gamma-glutamylputrescine synthase: DSM104329_04933.
  UDP-alpha-D-galactose <=> UDP-glucose. UDP-glucose <=> UDP-alpha-D-galactose (R00291, EC 5.1.3.2). Catalysed by UDP-glucose 4-epimerase: wbgU (DSM104329_05168), galE1_1 (DSM104329_05226).
  1,2-Diacyl-sn-glycerol <=> Triacylglycerol. Triacylglycerol + CoA <=> 1,2-Diacyl-sn-glycerol + Acyl-CoA (R02251, EC 2.3.1.20). Catalysed by wax synthase / diacylglycerol O-acyltransferase: DSM104329_01610, DSM104329_04196.
  2,5-Dioxopentanoate <=> 2-Oxoglutarate. 2,5-Dioxopentanoate + NADP+ + H2O <=> 2-Oxoglutarate + NADPH + H+ (R00264, EC 1.2.1.3). Catalysed by aldehyde dehydrogenase (NAD+): styD_1.
  Sedoheptulose 7-phosphate <=> D-glycero-alpha-D-manno-Heptose 7-phosphate (R09769, EC 5.3.1.28). Catalysed by D-sedoheptulose 7-phosphate isomerase: gmhA1, gmhA.
  Carbazole <=> 2'-Aminobiphenyl-2,3-diol. Carbazole + Oxygen + NADH + H+ <=> 2'-Aminobiphenyl-2,3-diol + NAD+ (R05414, EC 1.14.12.22). Catalysed by carbazole 1,9a-dioxygenase ferredoxin component: carAc (DSM104329_04012).
  4,5-Dihydroxyphthalate <=> 3,4-Dihydroxybenzoate. 4,5-Dihydroxyphthalate <=> 3,4-Dihydroxybenzoate + CO2 (R01635, EC 4.1.1.55). Catalysed by 4,5-dihydroxyphthalate decarboxylase: DSM104329_03696.
  Phthalate <=> Phthalate 3,4-cis-dihydrodiol. Phthalate + Oxygen + NADH + H+ <=> Phthalate 3,4-cis-dihydrodiol + NAD+ (R09227, EC 1.14.12.-). Catalysed by phthalate 3,4-dioxygenase subunit beta: bphE_1 (DSM104329_01708).
  3,4-Dihydroxyphthalate <=> 3,4-Dihydroxybenzoate. 3,4-Dihydroxyphthalate <=> 3,4-Dihydroxybenzoate + CO2 (R01634, EC 4.1.1.69). Catalysed by 3,4-dihydroxyphthalate decarboxylase: mtnB (DSM104329_01706).
  L-Arogenate <=> L-Phenylalanine. L-Arogenate <=> L-Phenylalanine + H2O + CO2 (R00691, EC 4.2.1.51). Catalysed by prephenate dehydratase: pheA.
  L-Glutamate 5-semialdehyde <=> L-Glutamate. L-Glutamate 5-semialdehyde + NADP+ + H2O <=> L-Glutamate + NADPH + H+ (R13148, EC 1.2.1.88). Catalysed by 1-pyrroline-5-carboxylate dehydrogenase: putC_1 (DSM104329_03257).
  O-Acetyl-L-serine + Hydrogen sulfide <=> L-Cysteine. O-Acetyl-L-serine + Hydrogen sulfide <=> L-Cysteine + Acetate (R00897, EC 2.5.1.47). Catalysed by cysteine synthase: DSM104329_02471, cysK (DSM104329_02634).
  Betaine aldehyde <=> Betaine. Betaine aldehyde + NAD+ + H2O <=> Betaine + NADH + 2 H+ (R02565, EC 1.2.1.8). Catalysed by betaine-aldehyde dehydrogenase: prr_1 (DSM104329_00760), betB_2 (DSM104329_03740), prr_2 (DSM104329_04598).
  Betaine aldehyde <=> Betaine. Betaine aldehyde + NADP+ + H2O <=> Betaine + NADPH + 2 H+ (R02566, EC 1.2.1.8). Catalysed by betaine-aldehyde dehydrogenase: prr_1, betB_2, prr_2.
  Nitrate <=> Nitrite. Nitrate + Hydroquinone <=> Nitrite + Quinone + H2O (R09497, EC 1.7.5.1). Catalysed by nitrate reductase / nitrite oxidoreductase, alpha subunit: narG; nitrate reductase / nitrite oxidoreductase, beta subunit: narY; nitrate reductase gamma subunit: narX.
  Starch <=> D-Glucose 1-phosphate. Starch + Orthophosphate <=> Amylose + D-Glucose 1-phosphate (R02111, EC 2.4.1.1). Catalysed by glycogen phosphorylase: glgP (DSM104329_05217); 4-alpha-glucanotransferase: malQ (DSM104329_03985).
  Hexadecanoic acid <=> Palmitoyl-CoA. ATP + Hexadecanoic acid + CoA <=> AMP + Palmitoyl-CoA + Diphosphate (R01280, EC 6.2.1.3). Catalysed by long-chain-fatty-acid---CoA ligase: fadD_1 (DSM104329_00352), lcfB_5 (DSM104329_01549), DSM104329_02674, DSM104329_04626, fadD_2 (DSM104329_05414).
  Ubiquinone + NADH + H+ => Ubiquinol + NAD+. Ubiquinone + NADH + H+ + 4 H+ <=> Ubiquinol + NAD+ + 4 H+ (R11945, EC 7.1.1.2). Catalysed by NADH-quinone oxidoreductase subunit A: ndhC (DSM104329_00571); NADH-quinone oxidoreductase subunit B: ndhK (DSM104329_00570); NADH-quinone oxidoreductase subunit C: ndhJ (DSM104329_00569); NADH-quinone oxidoreductase subunit D: nqo4 (DSM104329_00568); NADH-quinone oxidoreductase subunit F: nuoF (DSM104329_00566); NADH-quinone oxidoreductase subunit H: nuoH (DSM104329_00564); NADH-quinone oxidoreductase subunit I: nqo9 (DSM104329_00563); NADH-quinone oxidoreductase subunit K: DSM104329_00561; NADH-quinone oxidoreductase subunit M: nuoM (DSM104329_00559).
  D-Ribose 5-phosphate <=> 5-Phospho-alpha-D-ribose 1-diphosphate. ATP + D-Ribose 5-phosphate <=> AMP + 5-Phospho-alpha-D-ribose 1-diphosphate (R01049, EC 2.7.6.1). Catalysed by ribose-phosphate pyrophosphokinase: prs (DSM104329_01033).
  D-Ribose 5-phosphate + D-Glyceraldehyde 3-phosphate + L-Glutamine <=> Pyridoxal phosphate. D-Ribose 5-phosphate + D-Glyceraldehyde 3-phosphate + L-Glutamine <=> Pyridoxal phosphate + L-Glutamate + 3 H2O + Orthophosphate (R10089, EC 4.3.3.6). Catalysed by pyridoxal 5'-phosphate synthase pdxS subunit: pdxS (DSM104329_03259); pyridoxal 5'-phosphate synthase pdxT subunit: pdxT (DSM104329_03258).
  2-Oxoadipate <=> Glutaryl-CoA. 2-Oxoadipate + CoA + NAD+ <=> Glutaryl-CoA + CO2 + NADH + H+ (R01933, EC 1.2.1.-). Catalysed by dihydrolipoyl dehydrogenase: pdhD, lpdA.
  Malonyl-[acyl-carrier protein] + Hexadecanoyl-[acp] <=> 3-Oxostearoyl-[acp]. Hexadecanoyl-[acp] + Malonyl-[acyl-carrier protein] <=> 3-Oxostearoyl-[acp] + Acyl-carrier protein + CO2 (R07762, EC 2.3.1.179). Catalysed by 3-oxoacyl-[acyl-carrier-protein] synthase II: fabF_1, fabF_2.
  3-Oxostearoyl-[acp] <=> (3R)-3-Hydroxyoctadecanoyl-[acyl-carrier protein]. 3-Oxostearoyl-[acp] + NADPH + H+ <=> (3R)-3-Hydroxyoctadecanoyl-[acyl-carrier protein] + NADP+ (R07763, EC 1.1.1.100). Catalysed by 3-oxoacyl-[acyl-carrier protein] reductase: fabG_1, fabG_2, fabG_4, fabG_5, fabG_8, ucpA_2, fabG_9, fabG1, DSM104329_03699, fabG_13, fabG_14, fabG_15.
  Retinol <=> Retinal. Retinol + NAD+ <=> Retinal + NADH + H+ (R02124, EC 1.1.1.1). Catalysed by alcohol dehydrogenase: adhD (DSM104329_03792); S-(hydroxymethyl)glutathione dehydrogenase / alcohol dehydrogenase: frmA (DSM104329_05227); alcohol dehydrogenase, propanol-preferring: adhT_2 (DSM104329_02051), adhA (DSM104329_05035).
  CoA <=> Acyl-carrier protein. CoA + Apo-[acyl-carrier protein] <=> Adenosine 3',5'-bisphosphate + Acyl-carrier protein (R01625, EC 2.7.8.7). Catalysed by holo-[acyl-carrier protein] synthase: acpS (DSM104329_04096).
  Acetyl-CoA <=> Malonyl-CoA. Malonyl-CoA + Pyruvate <=> Acetyl-CoA + Oxaloacetate (R00353, EC 2.1.3.1). Catalysed by methylmalonyl-CoA carboxyltransferase 12S subunit: DSM104329_02823.
  Acetoacetyl-CoA <=> Acetoacetate. ATP + Acetoacetate + CoA <=> AMP + Diphosphate + Acetoacetyl-CoA (R01357, EC 6.2.1.16). Catalysed by acetoacetyl-CoA synthetase: acsA_3 (DSM104329_03285), acsA_4 (DSM104329_03305).
  Acetoacetyl-CoA <=> (S)-3-Hydroxybutanoyl-CoA. (S)-3-Hydroxybutanoyl-CoA + NADP+ <=> Acetoacetyl-CoA + NADPH + H+ (R01976, EC 1.1.1.157). Catalysed by 3-hydroxybutyryl-CoA dehydrogenase: fadB2, paaH_2, hbd.
  (S)-3-Hydroxybutanoyl-CoA <=> (R)-3-Hydroxybutanoyl-CoA (R03276, EC 5.1.2.3). Catalysed by 3-hydroxyacyl-CoA dehydrogenase / enoyl-CoA hydratase / 3-hydroxybutyryl-CoA epimerase: fadJ_2.
  3-Oxopropanoate <=> beta-Alanine. beta-Alanine + 2-Oxoglutarate <=> 3-Oxopropanoate + L-Glutamate (R00908, EC 2.6.1.19). Catalysed by 4-aminobutyrate aminotransferase: davT.
  Propanoyl-CoA <=> 2-Methylacetoacetyl-CoA. Propanoyl-CoA + Acetyl-CoA <=> CoA + 2-Methylacetoacetyl-CoA (R00927, EC 2.3.1.16). Catalysed by acetyl-CoA acyltransferase: thlA, DSM104329_02539.
  2-Chloro-3-oxoadipate <=> 2,5-Dichloro-4-oxohex-2-enedioate. 2,5-Dichloro-4-oxohex-2-enedioate + 2 NADH + 2 H+ <=> 2-Chloro-3-oxoadipate + Hydrochloric acid + 2 NAD+ (R06848, EC 1.3.1.32). Catalysed by maleylacetate reductase: linF (DSM104329_04996).
  L-Glutamate <=> L-Glutamine. L-Glutamine + H2O <=> L-Glutamate + Ammonia (R00256, EC 3.5.1.2, 6.3.5.5). Catalysed by carbamoyl-phosphate synthase large subunit: carB_1; carbamoyl-phosphate synthase small subunit: carA; phosphoribosylformylglycinamidine synthase subunit PurQ / glutaminase: purQ.
  2-Oxoglutarate <=> L-Glutamate. 2 L-Glutamate + NADP+ <=> L-Glutamine + 2-Oxoglutarate + NADPH + H+ (R00114, EC 1.4.1.13). Catalysed by glutamate synthase (NADPH) large chain: gltB; glutamate synthase (NADPH) small chain: gltD.
  L-Glutamate <=> (S)-1-Pyrroline-5-carboxylate. (S)-1-Pyrroline-5-carboxylate + NAD+ + 2 H2O <=> L-Glutamate + NADH + H+ (R00707, EC 1.2.1.88). Catalysed by 1-pyrroline-5-carboxylate dehydrogenase: putC_1.
  2-Oxoglutarate <=> L-Glutamate. L-Glutamate + NAD+ + H2O <=> 2-Oxoglutarate + Ammonia + NADH + H+ (R00243, EC 1.4.1.3). Catalysed by glutamate dehydrogenase (NAD(P)+): gdhA.
  L-erythro-4-Hydroxyglutamate <=> L-1-Pyrroline-3-hydroxy-5-carboxylate. L-1-Pyrroline-3-hydroxy-5-carboxylate + NAD+ + 2 H2O <=> L-erythro-4-Hydroxyglutamate + NADH + H+ (R04444, EC 1.2.1.88). Catalysed by 1-pyrroline-5-carboxylate dehydrogenase: putC_1.
  L-erythro-4-Hydroxyglutamate <=> L-1-Pyrroline-3-hydroxy-5-carboxylate. L-1-Pyrroline-3-hydroxy-5-carboxylate + NADP+ + 2 H2O <=> L-erythro-4-Hydroxyglutamate + NADPH + H+ (R04445, EC 1.2.1.88). Catalysed by 1-pyrroline-5-carboxylate dehydrogenase: putC_1.
  L-erythro-4-Hydroxyglutamate <=> L-4-Hydroxyglutamate semialdehyde. L-erythro-4-Hydroxyglutamate + NADH + H+ <=> L-4-Hydroxyglutamate semialdehyde + NAD+ + H2O (R05051, EC 1.2.1.88). Catalysed by 1-pyrroline-5-carboxylate dehydrogenase: putC_1.
  Glyoxylate <=> Glycolate. Glycolate + Acceptor <=> Glyoxylate + Reduced acceptor (R00476, EC 1.1.99.14). Catalysed by glycolate dehydrogenase FAD-linked subunit: DSM104329_00854; glycolate dehydrogenase FAD-binding subunit: DSM104329_00855; glycolate dehydrogenase iron-sulfur subunit: lutA.
  L-Serine + Glyoxylate <=> Glycine + Hydroxypyruvate. L-Serine + Pyruvate <=> Hydroxypyruvate + L-Alanine (R00585, EC 2.6.1.51). Catalysed by alanine-glyoxylate transaminase / serine-glyoxylate transaminase / serine-pyruvate transaminase: pucG_1, pucG_2.
  Hydroxypyruvate <=> 2-Hydroxy-3-oxopropanoate (R01394, EC 5.3.1.22). Catalysed by hydroxypyruvate isomerase: hyi (DSM104329_04226).
  Glycine <=> L-2-Amino-3-oxobutanoic acid. Acetyl-CoA + Glycine <=> CoA + L-2-Amino-3-oxobutanoic acid (R00371, EC 2.3.1.29). Catalysed by glycine C-acetyltransferase: bioF_2 (DSM104329_04587), bioF_3 (DSM104329_05485).
  Glycine <=> L-Threonine. L-Threonine <=> Glycine + Acetaldehyde (R00751, EC 4.1.2.48). Catalysed by threonine aldolase: ltaE (DSM104329_03302).
  alpha-Aminopropiononitrile <=> Alanine. alpha-Aminopropiononitrile + 2 H2O <=> Alanine + Ammonia (R03542, EC 3.5.5.1). Catalysed by nitrilase: nitA_2 (DSM104329_00229).
  gamma-Amino-gamma-cyanobutanoate <=> Glutamate. gamma-Amino-gamma-cyanobutanoate + 2 H2O <=> Glutamate + Ammonia (R01887, EC 3.5.5.1). Catalysed by nitrilase: nitA_2.
  Pyruvate <=> (S)-Lactate. (S)-Lactate + 2 Ferricytochrome c <=> Pyruvate + 2 Ferrocytochrome c + 2 H+ (R00196, EC 1.1.2.3). Catalysed by L-lactate dehydrogenase (cytochrome): mdlB (DSM104329_00035).
  Acetate <=> Acetyl adenylate. ATP + Acetate <=> Diphosphate + Acetyl adenylate (R00316, EC 6.2.1.1). Catalysed by acetyl-CoA synthetase: acsA_1, acsA_2, acsA_5.
  Acetyl adenylate <=> Acetyl-CoA. Acetyl adenylate + CoA <=> AMP + Acetyl-CoA (R00236, EC 6.2.1.1). Catalysed by acetyl-CoA synthetase: acsA_1, acsA_2, acsA_5.
  Acetaldehyde <=> Acetate. Acetaldehyde + NAD+ + H2O <=> Acetate + NADH + H+ (R00710, EC 1.2.1.3). Catalysed by aldehyde dehydrogenase (NAD+): styD_1.
  Pyruvate <=> (R)-Lactate. (R)-Lactate + 2 Ferricytochrome c <=> Pyruvate + 2 Ferrocytochrome c + 2 H+ (R00197, EC 1.1.2.4). Catalysed by D-lactate dehydrogenase (cytochrome): DSM104329_05121.
  Acetyl phosphate <=> Acetate. Acetyl phosphate + H2O <=> Acetate + Orthophosphate (R00317, EC 3.6.1.7). Catalysed by acylphosphatase: acyP (DSM104329_02230).
  Pyruvate <=> L-Cysteine. L-Cysteine + H2O <=> Hydrogen sulfide + Pyruvate + Ammonia (R00782, EC 4.4.1.1). Catalysed by cystathionine gamma-lyase: metC.
  L-Cystine <=> Thiocysteine. L-Cystine + H2O <=> Pyruvate + Ammonia + Thiocysteine (R02408, EC 4.4.1.1). Catalysed by cystathionine gamma-lyase: metC.
  D-Alanine <=> D-Alanyl-D-alanine. ATP + 2 D-Alanine <=> ADP + Orthophosphate + D-Alanyl-D-alanine (R01150, EC 6.3.2.4). Catalysed by D-alanine-D-alanine ligase: ddl (DSM104329_00018), ddlB (DSM104329_05750).
  Pyruvate <=> Mercaptopyruvate. Mercaptopyruvate + Thioredoxin <=> Hydrogen sulfide + Pyruvate + Thioredoxin disulfide (R03105, EC 2.8.1.2). Catalysed by thiosulfate/3-mercaptopyruvate sulfurtransferase: sseB (DSM104329_04338).
  Pyruvate <=> Acetate. Pyruvate + Ubiquinone + H2O <=> Acetate + Ubiquinol + CO2 (R03145, EC 1.2.5.1). Catalysed by pyruvate dehydrogenase (quinone): ydaP (DSM104329_04761).
  3-Sulfino-L-alanine <=> Hypotaurine. 3-Sulfino-L-alanine <=> Hypotaurine + CO2 (R02466, EC 4.1.1.15). Catalysed by glutamate decarboxylase: gadA_1, gadA_2.
  Taurine <=> L-Cysteate. L-Cysteate <=> Taurine + CO2 (R01682, EC 4.1.1.15). Catalysed by glutamate decarboxylase: gadA_1, gadA_2.
  Taurine <=> Sulfoacetaldehyde. Taurine + H2O + 2 Ferricytochrome c <=> Sulfoacetaldehyde + Ammonia + 2 Ferrocytochrome c + 2 H+ (R01685, EC 1.4.2.-). Catalysed by taurine dehydrogenase small subunit: DSM104329_02934.
  Phosphoenolpyruvate <=> Pyruvate. Nucleoside triphosphate + Pyruvate <=> NDP + Phosphoenolpyruvate (R02320, EC 2.7.1.40). Catalysed by pyruvate kinase: pyk.
  Enolpyruvoyl-2-diphospho-5'-guanosine <=> Dehydro coenzyme F420-0. Enolpyruvoyl-2-diphospho-5'-guanosine + 7,8-Didemethyl-8-hydroxy-5-deazariboflavin <=> GMP + Dehydro coenzyme F420-0 (R12648, EC 2.7.8.28). Catalysed by LPPG:FO 2-phospho-L-lactate transferase: fbiA_1, fbiA_2.
  Oxaloacetate <=> L-Aspartate. L-Aspartate + H2O + Oxygen <=> Oxaloacetate + Ammonia + Hydrogen peroxide (R00357, EC 1.4.3.16). Catalysed by L-aspartate oxidase: nadB.
  Oxaloacetate <=> Pyruvate. Oxaloacetate + 2 Sodium cation <=> Pyruvate + CO2 + 2 Sodium cation (R12212, EC 7.2.4.2). Catalysed by oxaloacetate decarboxylase (Na+ extruding) subunit alpha: cfiA_1 (DSM104329_00595), oadA (DSM104329_00778).
  Glyoxylate <=> Glycolate. Glycolate + NAD+ <=> Glyoxylate + NADH + H+ (R00717, EC 1.1.1.26). Catalysed by glyoxylate reductase: DSM104329_00575.
  2-Oxoglutarate <=> Succinyl-CoA. 2-Oxoglutarate + CoA + NAD+ <=> Succinyl-CoA + CO2 + NADH + H+ (R08549, EC 1.2.1.105). Catalysed by dihydrolipoyl dehydrogenase: pdhD, lpdA.
  D-Glutamate <=> D-Glutamine. D-Glutamine + H2O <=> D-Glutamate + Ammonia (R01579, EC 3.5.1.2). Catalysed by phosphoribosylformylglycinamidine synthase subunit PurQ / glutaminase: purQ.
  (3S)-Citramalyl-CoA <=> Itaconyl-CoA. (3S)-Citramalyl-CoA <=> Itaconyl-CoA + H2O (R02491, EC 4.2.1.56). Catalysed by itaconyl-CoA hydratase: mch_2 (DSM104329_05572).
  (3S)-Citramalyl-CoA <=> (S)-2-Methylmalate. Succinyl-CoA + (S)-2-Methylmalate <=> Succinate + (3S)-Citramalyl-CoA (R03154, EC 2.8.3.22). Catalysed by itaconate CoA-transferase: frc_2 (DSM104329_02042).
  2-Hydroxy-2,4-pentadienoate <=> 2-Hydroxy-6-oxonona-2,4-diene-1,9-dioate. 2-Hydroxy-2,4-pentadienoate + Succinate <=> 2-Hydroxy-6-oxonona-2,4-diene-1,9-dioate + H2O (R02603, EC 3.7.1.14). Catalysed by 2-hydroxy-6-oxonona-2,4-dienedioate hydrolase: todF_1.
  2-Hydroxy-2,4-pentadienoate <=> 2-Hydroxy-6-oxoocta-2,4,7-trienoate. 2-Hydroxy-6-oxoocta-2,4,7-trienoate + H2O <=> 2-Hydroxy-2,4-pentadienoate + Acrylic acid (R05362, EC 3.7.1.9). Catalysed by 2-hydroxymuconate-semialdehyde hydrolase: todF_3.
  2-Hydroxy-6-oxoocta-2,4,7-trienoate <=> 3-Vinylcatechol. 3-Vinylcatechol + Oxygen <=> 2-Hydroxy-6-oxoocta-2,4,7-trienoate (R05404, EC 1.13.11.2). Catalysed by catechol 2,3-dioxygenase: catE_1, catE_2.
  2-Methylpropanoyl-CoA <=> 2-Methylprop-2-enoyl-CoA. 2-Methylpropanoyl-CoA + Acceptor <=> 2-Methylprop-2-enoyl-CoA + Reduced acceptor (R02661, EC 1.3.8.1, 1.3.8.5, 1.3.8.7). Catalysed by butyryl-CoA dehydrogenase: acdA_5; acyl-CoA dehydrogenase: DSM104329_00243, bbsG_1, bbsG_2, mmgC_3, mmgC_4, mmgC_5; short-chain 2-methylacyl-CoA dehydrogenase: bcd (DSM104329_00414).
  2-Methylprop-2-enoyl-CoA <=> (S)-3-Hydroxyisobutyryl-CoA. 2-Methylprop-2-enoyl-CoA + H2O <=> (S)-3-Hydroxyisobutyryl-CoA (R04224, EC 4.2.1.17). Catalysed by 3-hydroxyacyl-CoA dehydrogenase / enoyl-CoA hydratase / 3-hydroxybutyryl-CoA epimerase: fadJ_2.
  (S)-3-Hydroxyisobutyrate <=> (S)-Methylmalonate semialdehyde. (S)-3-Hydroxyisobutyrate + NAD+ <=> (S)-Methylmalonate semialdehyde + NADH + H+ (R05066, EC 1.1.1.31). Catalysed by 3-hydroxyisobutyrate dehydrogenase: yihU (DSM104329_01405), hgd_4 (DSM104329_01929), garR (DSM104329_04122).
  (S)-Methylmalonate semialdehyde <=> Propanoyl-CoA. (S)-Methylmalonate semialdehyde + CoA + NAD+ <=> Propanoyl-CoA + CO2 + NADH + H+ (R00935, EC 1.2.1.27). Catalysed by malonate-semialdehyde dehydrogenase (acetylating) / methylmalonate-semialdehyde dehydrogenase: iolA.
  (S)-Methylmalonate semialdehyde <=> Methylmalonate. (S)-Methylmalonate semialdehyde + NAD+ + H2O <=> Methylmalonate + NADH + H+ (R03869, EC 1.2.1.3). Catalysed by aldehyde dehydrogenase (NAD+): styD_1.
  D-Phenylalanine <=> Phenylpyruvate. D-Phenylalanine + H2O + Quinone <=> Phenylpyruvate + Ammonia + Hydroquinone (R01374, EC 1.4.5.1). Catalysed by D-amino-acid dehydrogenase: dadA1 (DSM104329_02055).
  2-Phenylacetamide <=> Phenylacetic acid. 2-Phenylacetamide + H2O <=> Phenylacetic acid + Ammonia (R02540, EC 3.5.1.4). Catalysed by amidase: amiB2 (DSM104329_01871), gatA_4 (DSM104329_02951), gatA_5 (DSM104329_03444), nylA (DSM104329_05588).
  Phenylacetic acid <=> Phenylacetaldehyde. Phenylacetaldehyde + NAD+ + H2O <=> Phenylacetic acid + NADH + H+ (R02536, EC 1.2.1.39). Catalysed by phenylacetaldehyde dehydrogenase: feaB (DSM104329_00948), styD_2 (DSM104329_02418).
  Benzene-1,2,4-triol <=> 2-Maleylacetate. Benzene-1,2,4-triol + Oxygen <=> 2-Maleylacetate (R03891, EC 1.13.11.37). Catalysed by hydroxyquinol 1,2-dioxygenase: chqB (DSM104329_04997).
  Benzene-1,2,4-triol <=> 3-Hydroxy-cis,cis-muconate. Benzene-1,2,4-triol + Oxygen <=> 3-Hydroxy-cis,cis-muconate (R04061, EC 1.13.11.37). Catalysed by hydroxyquinol 1,2-dioxygenase: chqB.
  3-Fumarylpyruvate <=> Fumarate + Pyruvate. 3-Fumarylpyruvate + H2O <=> Fumarate + Pyruvate (R01085, EC 3.7.1.5). Catalysed by acylpyruvate hydrolase: yisK_1 (DSM104329_00902).
  L-Phenylalanine <=> 2-Phenylacetamide. L-Phenylalanine + Oxygen <=> 2-Phenylacetamide + CO2 (R00698, EC 1.11.1.21). Catalysed by catalase-peroxidase: katG (DSM104329_01099).
  (S)-4-Hydroxymandelate <=> 4-Hydroxyphenylglyoxylate. (S)-4-Hydroxymandelate + Oxygen <=> 4-Hydroxyphenylglyoxylate + Hydrogen peroxide (R06633, EC 1.1.3.46). Catalysed by 4-hydroxymandelate oxidase: hmo_2 (DSM104329_02733).
  4-Hydroxyphenylacetaldehyde <=> 4-Hydroxyphenylacetate. 4-Hydroxyphenylacetaldehyde + NAD+ + H2O <=> 4-Hydroxyphenylacetate + NADH + H+ (R02695, EC 1.2.1.39). Catalysed by phenylacetaldehyde dehydrogenase: feaB, styD_2.
  4-Hydroxyphenylacetate <=> 3,4-Dihydroxyphenylacetate. 4-Hydroxyphenylacetate + Oxygen + NADH + H+ <=> 3,4-Dihydroxyphenylacetate + NAD+ + H2O (R02698, EC 1.14.14.9). Catalysed by 4-hydroxyphenylacetate 3-monooxygenase: DSM104329_01674, nphA1_1 (DSM104329_03719), nphA1_2 (DSM104329_03725), nphA1_3 (DSM104329_03727).
  4-Hydroxy-3-methoxy-benzaldehyde <=> Vanillate. 4-Hydroxy-3-methoxy-benzaldehyde + NAD+ + H2O <=> Vanillate + NADH + H+ (R05699, EC 1.2.1.67). Catalysed by vanillin dehydrogenase: yfmT (DSM104329_02441).
  Ferulate <=> Feruloyl-CoA. Ferulate + CoA + ATP <=> Feruloyl-CoA + Products of ATP breakdown (R05744, EC 6.2.1.34). Catalysed by trans-feruloyl-CoA synthase: menE_1 (DSM104329_00772), DSM104329_01955.
  4-Coumaryl alcohol <=> p-Hydroxyphenyl lignin (R04007, EC 1.11.1.21). Catalysed by catalase-peroxidase: katG.
  Coniferyl alcohol <=> Guaiacyl lignin (R02596, EC 1.11.1.21). Catalysed by catalase-peroxidase: katG.
  Sinapyl alcohol <=> Syringyl lignin (R03919, EC 1.11.1.21). Catalysed by catalase-peroxidase: katG.
  Itaconate <=> Itaconyl-CoA. ATP + Itaconate + CoA <=> ADP + Orthophosphate + Itaconyl-CoA (R02404, EC 6.2.1.5). Catalysed by succinyl-CoA synthetase alpha subunit: sucD_1, sucD_2; succinyl-CoA synthetase beta subunit: sucC_1, sucC_2.
  Itaconate <=> Itaconyl-CoA. Succinyl-CoA + Itaconate <=> Succinate + Itaconyl-CoA (R02407, EC 2.8.3.-). Catalysed by itaconate CoA-transferase: frc_2.
  D-Fructose 6-phosphate <=> D-Fructose 1,6-bisphosphate. Diphosphate + D-Fructose 6-phosphate <=> Orthophosphate + D-Fructose 1,6-bisphosphate (R00764, EC 2.7.1.90). Catalysed by ATP-dependent phosphofructokinase / diphosphate-dependent phosphofructokinase: pfp.
  GTP <=> Guanosine 3'-diphosphate 5'-triphosphate. ATP + GTP <=> AMP + Guanosine 3'-diphosphate 5'-triphosphate (R00429, EC 2.7.6.5). Catalysed by GTP diphosphokinase / guanosine-3',5'-bis(diphosphate) 3'-diphosphatase: relA (DSM104329_03232).
  Guanosine 3'-diphosphate 5'-triphosphate <=> Guanosine 3',5'-bis(diphosphate). Guanosine 3'-diphosphate 5'-triphosphate + H2O <=> Guanosine 3',5'-bis(diphosphate) + Orthophosphate (R03409, EC 3.6.1.11, 3.6.1.40). Catalysed by exopolyphosphatase / guanosine-5'-triphosphate,3'-diphosphate pyrophosphatase: ppx (DSM104329_00468), ppx2 (DSM104329_01069).
  Guanosine 3',5'-bis(diphosphate) <=> GDP. Guanosine 3',5'-bis(diphosphate) + H2O <=> GDP + Diphosphate (R00336, EC 3.1.7.2). Catalysed by GTP diphosphokinase / guanosine-3',5'-bis(diphosphate) 3'-diphosphatase: relA.
  GDP <=> GTP. GTP + Pyruvate <=> GDP + Phosphoenolpyruvate (R00430, EC 2.7.1.40). Catalysed by pyruvate kinase: pyk.
  GTP <=> 3',5'-Cyclic GMP. GTP <=> 3',5'-Cyclic GMP + Diphosphate (R00434, EC 4.6.1.1). Catalysed by adenylate cyclase: DSM104329_03243.
  Guanine <=> GMP. GMP + Diphosphate <=> Guanine + 5-Phospho-alpha-D-ribose 1-diphosphate (R01229, EC 2.4.2.8). Catalysed by hypoxanthine phosphoribosyltransferase: hpt (DSM104329_04366).
  Xanthine <=> Xanthosine 5'-phosphate. Xanthosine 5'-phosphate + Diphosphate <=> Xanthine + 5-Phospho-alpha-D-ribose 1-diphosphate (R02142, EC 2.4.2.8). Catalysed by hypoxanthine phosphoribosyltransferase: hpt.
  Xanthosine 5'-phosphate <=> Xanthosine. Xanthosine 5'-phosphate + H2O <=> Xanthosine + Orthophosphate (R02719, EC 3.1.3.5). Catalysed by 5'-nucleotidase: hdpA; 5'/3'-nucleotidase: surE.
  Xanthosine <=> Xanthine. Xanthosine + Orthophosphate <=> Xanthine + alpha-D-Ribose 1-phosphate (R02297, EC 2.4.2.1). Catalysed by purine-nucleoside phosphorylase: deoD.
  dGTP <=> dGMP. dGTP + H2O <=> dGMP + Diphosphate (R01855, EC 3.6.1.-). Catalysed by XTP/dITP diphosphohydrolase: DSM104329_04111.
  dGTP <=> Deoxyguanosine. dGTP + H2O <=> Deoxyguanosine + Triphosphate (R01856, EC 3.1.5.1). Catalysed by dGTPase: DSM104329_03497.
  Deoxyguanosine <=> dGMP. dGMP + H2O <=> Deoxyguanosine + Orthophosphate (R01968, EC 3.1.3.5). Catalysed by 5'-nucleotidase: hdpA; 5'/3'-nucleotidase: surE.
  Deoxyguanosine <=> Guanine. Deoxyguanosine + Orthophosphate <=> Guanine + 2-Deoxy-D-ribose 1-phosphate (R01969, EC 2.4.2.1). Catalysed by purine-nucleoside phosphorylase: deoD.
  GTP <=> 7,8-Dihydroneopterin 2',3'-cyclic phosphate. GTP + H2O <=> 7,8-Dihydroneopterin 2',3'-cyclic phosphate + Formate + Diphosphate (R10348, EC 3.5.4.39). Catalysed by GTP cyclohydrolase IV: folE2 (DSM104329_04840).
  Tetrahydrofolate <=> 10-Formyltetrahydrofolate. 10-Formyltetrahydrofolate + H2O <=> Formate + Tetrahydrofolate (R00944, EC 3.5.1.10). Catalysed by formyltetrahydrofolate deformylase: purU (DSM104329_05457).
  Tetrahydrofolate <=> 10-Formyltetrahydrofolate. L-Methionyl-tRNA + 10-Formyltetrahydrofolate <=> Tetrahydrofolate + N-Formylmethionyl-tRNA (R03940, EC 2.1.2.9). Catalysed by methionyl-tRNA formyltransferase: fmt (DSM104329_02200).
  Tetrahydrofolate <=> 5,10-Methenyltetrahydrofolate. 5'-Phosphoribosylglycinamide + 5,10-Methenyltetrahydrofolate + H2O <=> 5'-Phosphoribosyl-N-formylglycinamide + Tetrahydrofolate (R04326, EC 2.1.2.2). Catalysed by phosphoribosylglycinamide formyltransferase 1: purN.
  Methanethiol <=> Hydrogen sulfide. Methanethiol + Oxygen + H2O <=> Hydrogen sulfide + Formaldehyde + Hydrogen peroxide (R01851, EC 1.8.3.4). Catalysed by methanethiol oxidase: mtoX (DSM104329_03283).
  Thiosulfate <=> Sulfite. Thiosulfate + Cyanide ion <=> Sulfite + Thiocyanate (R01931, EC 2.8.1.1). Catalysed by thiosulfate/3-mercaptopyruvate sulfurtransferase: sseB.
  Adenosine <=> Adenine. Adenosine + Orthophosphate <=> Adenine + alpha-D-Ribose 1-phosphate (R01561, EC 2.4.2.1). Catalysed by purine-nucleoside phosphorylase: deoD; purine-nucleoside/S-methyl-5'-thioadenosine phosphorylase / adenosine deaminase: yfiH.
  AMP <=> Adenine. AMP + Diphosphate <=> Adenine + 5-Phospho-alpha-D-ribose 1-diphosphate (R00190, EC 2.4.2.7). Catalysed by adenine phosphoribosyltransferase: apt (DSM104329_02741).
  ATP <=> 3',5'-Cyclic AMP. ATP <=> 3',5'-Cyclic AMP + Diphosphate (R00089, EC 4.6.1.1). Catalysed by adenylate cyclase: DSM104329_03243.
  dATP <=> dADP. dATP + Pyruvate <=> dADP + Phosphoenolpyruvate (R01138, EC 2.7.1.40). Catalysed by pyruvate kinase: pyk.
  dADP <=> dAMP. ATP + dAMP <=> ADP + dADP (R01547, EC 2.7.4.3). Catalysed by adenylate kinase: adk.
  dAMP <=> Deoxyadenosine. dAMP + H2O <=> Deoxyadenosine + Orthophosphate (R02088, EC 3.1.3.5). Catalysed by 5'-nucleotidase: hdpA; 5'/3'-nucleotidase: surE.
  Deoxyadenosine <=> Adenine. Deoxyadenosine + Orthophosphate <=> Adenine + 2-Deoxy-D-ribose 1-phosphate (R02557, EC 2.4.2.1). Catalysed by purine-nucleoside phosphorylase: deoD.
  Methanesulfonic acid <=> Sulfite. Methanesulfonic acid + Reduced FMN + Oxygen <=> FMN + Sulfite + H2O + Formaldehyde (R10206, EC 1.14.14.34, 1.14.14.5). Catalysed by FMN reductase: DSM104329_01699.
  Cob(I)yrinate a,c diamide <=> Adenosyl cobyrinate a,c diamide. Cob(I)yrinate a,c diamide + ATP <=> Adenosyl cobyrinate a,c diamide + Triphosphate (R05220, EC 2.5.1.17). Catalysed by cob(I)alamin adenosyltransferase: DSM104329_02074.
